De Novo Triacylglycerol Biosynthesis TG(21:0/a-13:0/i-16:0) (SMP0035539, PW036441)

Organism: Homo sapiens
Category: Metabolic

Summary:
A triglyceride (TG, triacylglycerol, TAG, or triacylglyceride) is an ester derived from glycerol and three fatty acids. Triglycerides are the main constituents of body fat in humans and other animals, as well as vegetable fat. They are also present in the blood to enable the bidirectional transference of adipose fat and blood glucose from the liver, and are a major component of human skin oils. (Wikipedia) De novo biosynthesis of triglycerides is also known as the phosphatidic acid pathway, and it is mainly associated with the liver and adipose tissue. All membrane-localized enzymes are coloured dark green in the image. First, dihydroxyacetone phosphate (or glycerone phosphate) from glycolysis is used by the cytosolic enzyme glycerol-3-phosphate dehydrogenase [NAD(+)] to synthesize sn-glycerol 3-phosphate. Second, the mitochondrial outer membrane enzyme glycerol-3-phosphate acyltransferase esterifies an acyl-group to the sn-1 position of sn-glycerol 3-phosphate to form 1-acyl-sn-glycerol 3-phosphate (lysophosphatidic acid or LPA). The next three steps are localized to the endoplasmic reticulum membrane. The enzyme 1-acyl-sn-glycerol-3-phosphate acyltransferase converts LPA into phosphatidic acid (1,2-diacyl-sn-glycerol 3-phosphate) by esterifying an acyl-group to the sn-2 position of the glycerol backbone. Next, magnesium-dependent phosphatidate phosphatase catalyzes the conversion of phosphatidic acid into diacylglycerol. Last, the enzyme diacylglycerol O-acyltransferase synthesizes triacylglycerol from diacylglycerol and a fatty acyl-CoA.

Proteins:
Glycerol-3-phosphate acyltransferase 1, mitochondrial (GPAM, Q9HCL2); Glycerol-3-phosphate dehydrogenase [NAD(+)], cytoplasmic (GPD1, P21695); 1-acyl-sn-glycerol-3-phosphate acyltransferase alpha (AGPAT1, Q99943); Diacylglycerol O-acyltransferase 1 (DGAT1, O75907); Phosphatidate phosphatase LPIN1 (LPIN1, Q14693)

Metabolites:
Anteisotridecanoyl-CoA; Coenzyme A; DG(21:0/a-13:0/0:0); Dihydroxyacetone phosphate; Glycerol 3-phosphate; Heneicosanoyl-CoA; Hydrogen Ion; Isohexadecanoyl-CoA; LPA(21:0/0:0); NAD; NADH; PA(21:0/a-13:0); Phosphate; TG(21:0/a-13:0/i-16:0); Water

Reactions and transport:
1. NADH + Dihydroxyacetone phosphate + Hydrogen Ion => NAD + Glycerol 3-phosphate; catalyst: Glycerol-3-phosphate dehydrogenase [NAD(+)], cytoplasmic (GPD1)
2. Heneicosanoyl-CoA + Glycerol 3-phosphate => Coenzyme A + LPA(21:0/0:0); catalyst: Glycerol-3-phosphate acyltransferase 1, mitochondrial (GPAM)
3. Anteisotridecanoyl-CoA + LPA(21:0/0:0) => Coenzyme A + PA(21:0/a-13:0); catalyst: 1-acyl-sn-glycerol-3-phosphate acyltransferase alpha (AGPAT1)
4. Water + PA(21:0/a-13:0) => DG(21:0/a-13:0/0:0) + Phosphate; catalyst: Phosphatidate phosphatase LPIN1 (LPIN1)
5. DG(21:0/a-13:0/0:0) + Isohexadecanoyl-CoA => Coenzyme A + TG(21:0/a-13:0/i-16:0); catalyst: Diacylglycerol O-acyltransferase 1 (DGAT1)

Linked pathways:
Glycolysis via Dihydroxyacetone phosphate

References:
PMID 18238778, PMID 21873652, PMID 16214399, PMID 8944226, PMID 24549054, PMID 7772607, PMID 14702039, PMID 17974005